Pathway: Microbial metabolism in diverse environments - Shewanella benthica (part 2 of 2)
KEGG pathway sbk01120
Organism: Shewanella benthica (Prokaryotes > Bacteria > other Gammaproteobacteria > Shewanella)
The steps and any description are KEGG's general ones. This genome's genes are matched to them by orthology.

## Further reactions
- Pyruvate <=> Acetyl-CoA. Pyruvate + CoA + NAD+ <=> Acetyl-CoA + CO2 + NADH + H+ (R00209, EC 1.2.1.104). Catalysed by pyruvate dehydrogenase E1 component: aceE (SHEWBE_0910); dihydrolipoyl dehydrogenase: lpd (SHEWBE_0912); pyruvate dehydrogenase E2 component (dihydrolipoyllysine-residue acetyltransferase): aceF (SHEWBE_0911).
- Pyruvate <=> Acetyl-CoA. Acetyl-CoA + Formate <=> CoA + Pyruvate (R00212, EC 2.3.1.54). Catalysed by formate C-acetyltransferase: pflB (SHEWBE_3377).
- Succinate semialdehyde <=> Succinate. Succinate semialdehyde + NAD+ + H2O <=> Succinate + NADH + H+ (R00713, EC 1.2.1.16). Catalysed by succinate-semialdehyde dehydrogenase / glutarate-semialdehyde dehydrogenase: gabD.
- Succinate semialdehyde <=> Succinate. Succinate semialdehyde + NADP+ + H2O <=> Succinate + NADPH + H+ (R00714, EC 1.2.1.16, 1.2.1.79). Catalysed by succinate-semialdehyde dehydrogenase / glutarate-semialdehyde dehydrogenase: gabD.
- L-Glutamate <=> L-Glutamine. 2 L-Glutamate + NADP+ <=> L-Glutamine + 2-Oxoglutarate + NADPH + H+ (R00114, EC 1.4.1.13). Catalysed by glutamate synthase (NADPH) large chain: gltB; glutamate synthase (NADPH) small chain: gltD, SHEWBE_4176.
- L-Glutamate <=> 2-Oxoglutarate. L-Glutamate + NAD+ + H2O <=> 2-Oxoglutarate + Ammonia + NADH + H+ (R00243, EC 1.4.1.2). Catalysed by glutamate dehydrogenase: gdhB (SHEWBE_2398).
- 2-Oxoglutarate <=> Succinyl-CoA. 2-Oxoglutarate + CoA + NAD+ <=> Succinyl-CoA + CO2 + NADH + H+ (R08549, EC 1.2.1.105). Catalysed by 2-oxoglutarate dehydrogenase E1 component: sucA (SHEWBE_3172); dihydrolipoyl dehydrogenase: lpd; 2-oxoglutarate dehydrogenase E2 component (dihydrolipoamide succinyltransferase): sucB (SHEWBE_3171).
- L-Glutamate <=> L-Glutamyl-tRNA(Glu). tRNA(Glu) + L-Glutamate + ATP <=> L-Glutamyl-tRNA(Glu) + Diphosphate + AMP (R05578, EC 6.1.1.17). Catalysed by glutamyl-tRNA synthetase: gltX (SHEWBE_3451).
- L-Glutamyl-tRNA(Glu) <=> (S)-4-Amino-5-oxopentanoate. L-Glutamyl-tRNA(Glu) + NADPH + H+ <=> (S)-4-Amino-5-oxopentanoate + tRNA(Glu) + NADP+ (R04109, EC 1.2.1.70). Catalysed by glutamyl-tRNA reductase: hemA (SHEWBE_4008).
- (S)-4-Amino-5-oxopentanoate <=> 5-Aminolevulinate. 5-Aminolevulinate <=> (S)-4-Amino-5-oxopentanoate (R02272, EC 5.4.3.8). Catalysed by glutamate-1-semialdehyde 2,1-aminomutase: hemL (SHEWBE_1583).
- 5-Aminolevulinate <=> Porphobilinogen. 2 5-Aminolevulinate <=> Porphobilinogen + 2 H2O (R00036, EC 4.2.1.24). Catalysed by porphobilinogen synthase: hemB (SHEWBE_4491).
- Porphobilinogen <=> Hydroxymethylbilane. 4 Porphobilinogen + H2O <=> Hydroxymethylbilane + 4 Ammonia (R00084, EC 2.5.1.61). Catalysed by hydroxymethylbilane synthase: hemC (SHEWBE_4519).
- Hydroxymethylbilane <=> Uroporphyrinogen III. Hydroxymethylbilane <=> Uroporphyrinogen III + H2O (R03165, EC 4.2.1.75). Catalysed by uroporphyrinogen-III synthase: SHEWBE_4520.
- Uroporphyrinogen III <=> Precorrin 2. 2 S-Adenosyl-L-methionine + Uroporphyrinogen III <=> 2 S-Adenosyl-L-homocysteine + Precorrin 2 (R03194, EC 2.1.1.107). Catalysed by uroporphyrin-III C-methyltransferase: SHEWBE_3139, SHEWBE_4286; uroporphyrin-III C-methyltransferase: SHEWBE_4521.
- Isocitrate <=> Glyoxylate. Isocitrate <=> Succinate + Glyoxylate (R00479, EC 4.1.3.1). Catalysed by isocitrate/methylisocitrate lyase: aceA.
- Isocitrate <=> 2-Oxoglutarate. Isocitrate + NAD+ <=> 2-Oxoglutarate + CO2 + NADH + H+ (R00709, EC 1.1.1.41). Catalysed by isocitrate dehydrogenase (NAD+): leuB (SHEWBE_1843).
- D-Fructose 6-phosphate <=> D-Erythrose 4-phosphate. D-Fructose 6-phosphate + Orthophosphate <=> Acetyl phosphate + D-Erythrose 4-phosphate + H2O (R00761, EC 4.1.2.22). Catalysed by xylulose-5-phosphate/fructose-6-phosphate phosphoketolase: SHEWBE_1677.
- D-Ribose 5-phosphate <=> 5-Phospho-alpha-D-ribose 1-diphosphate. ATP + D-Ribose 5-phosphate <=> AMP + 5-Phospho-alpha-D-ribose 1-diphosphate (R01049, EC 2.7.6.1). Catalysed by ribose-phosphate pyrophosphokinase: prs (SHEWBE_4011).
- Glutaconyl-1-CoA <=> Crotonoyl-CoA. Glutaconyl-1-CoA <=> Crotonoyl-CoA + CO2 (R03028, EC 1.3.8.6, 7.2.4.5). Catalysed by carboxybiotin decarboxylase: oadB (SHEWBE_3815).
- L-Serine <=> O-Acetyl-L-serine. L-Serine + Acetyl-CoA <=> O-Acetyl-L-serine + CoA (R00586, EC 2.3.1.30). Catalysed by serine O-acetyltransferase: cysE (SHEWBE_0024), nifP (SHEWBE_3407).
- Hydrogen sulfide + O-Acetyl-L-serine <=> Acetate + L-Cysteine. O-Acetyl-L-serine + Hydrogen sulfide <=> L-Cysteine + Acetate (R00897, EC 2.5.1.47). Catalysed by cysteine synthase: SHEWBE_2606, cysK (SHEWBE_3355).
- L-Serine <=> 5,10-Methylenetetrahydromethanopterin. L-Serine + 5,6,7,8-Tetrahydromethanopterin <=> 5,10-Methylenetetrahydromethanopterin + Glycine + H2O (R09099, EC 2.1.2.1). Catalysed by glycine hydroxymethyltransferase: glyA.
- 2-Phospho-D-glycerate <=> 3-Phospho-D-glycerate (R01518, EC 5.4.2.12). Catalysed by 2,3-bisphosphoglycerate-independent phosphoglycerate mutase: gpmI (SHEWBE_0497).
- alpha-D-Glucose 6-phosphate <=> beta-D-Fructose 6-phosphate (R02740, EC 5.3.1.9). Catalysed by glucose-6-phosphate isomerase: pgi.
- Homogentisate <=> 4-Maleylacetoacetate. Homogentisate + Oxygen <=> 4-Maleylacetoacetate (R02519, EC 1.13.11.5). Catalysed by homogentisate 1,2-dioxygenase: hmgA (SHEWBE_2759).
- 4-Maleylacetoacetate <=> 4-Fumarylacetoacetate (R03181, EC 5.2.1.2). Catalysed by maleylacetoacetate isomerase: maiA (SHEWBE_3456).
- 4-Hydroxybenzoate <=> Phenol. 4-Hydroxybenzoate <=> Phenol + CO2 (R01238, EC 4.1.1.61). Catalysed by flavin prenyltransferase: ubiX (SHEWBE_1240).
- Formate <=> CO2. Formate + NAD+ <=> H+ + CO2 + NADH (R00519, EC 1.17.1.9). Catalysed by formate dehydrogenase major subunit: SHEWBE_0432, SHEWBE_0436, SHEWBE_1308; formate dehydrogenase iron-sulfur subunit: fdhB (SHEWBE_0431), fdhB (SHEWBE_0435); formate dehydrogenase subunit gamma: SHEWBE_0430, SHEWBE_0434.
- S-(Hydroxymethyl)glutathione <=> S-Formylglutathione. S-(Hydroxymethyl)glutathione + NAD+ <=> S-Formylglutathione + NADH + H+ (R06983, EC 1.1.1.284). Catalysed by S-(hydroxymethyl)glutathione dehydrogenase / alcohol dehydrogenase: frmA (SHEWBE_3965).
- S-Formylglutathione <=> Formate. S-Formylglutathione + H2O <=> Formate + Glutathione (R00527, EC 3.1.2.12). Catalysed by S-formylglutathione hydrolase: frmC (SHEWBE_3964).
- Methylamine <=> N-Methyl-L-glutamate. Methylamine + L-Glutamate <=> Ammonia + N-Methyl-L-glutamate (R01586, EC 2.1.1.21). Catalysed by methylamine---glutamate N-methyltransferase subunit C: SHEWBE_4098.
- L-Aspartate 4-semialdehyde <=> (2S,4S)-4-Hydroxy-2,3,4,5-tetrahydrodipicolinate. L-Aspartate 4-semialdehyde + Pyruvate <=> (2S,4S)-4-Hydroxy-2,3,4,5-tetrahydrodipicolinate + H2O (R10147, EC 4.3.3.7). Catalysed by 4-hydroxy-tetrahydrodipicolinate synthase: dapA (SHEWBE_2926).
- 3-Hydroxypimeloyl-CoA <=> 3-Oxopimeloyl-CoA. 3-Hydroxypimeloyl-CoA + NAD+ <=> 3-Oxopimeloyl-CoA + NADH + H+ (R05305, EC 1.1.1.35). Catalysed by 3-hydroxyacyl-CoA dehydrogenase / enoyl-CoA hydratase / 3-hydroxybutyryl-CoA epimerase: yfcX; 3-hydroxyacyl-CoA dehydrogenase / enoyl-CoA hydratase / 3-hydroxybutyryl-CoA epimerase / enoyl-CoA isomerase: fadB.
- 3-Oxopimeloyl-CoA <=> Glutaryl-CoA. 3-Oxopimeloyl-CoA + CoA <=> Glutaryl-CoA + Acetyl-CoA (R05586, EC 2.3.1.16). Catalysed by acetyl-CoA acyltransferase: fadA, yfcY.
- Ammonia <=> L-Glutamine. ATP + L-Glutamate + Ammonia <=> ADP + Orthophosphate + L-Glutamine (R00253, EC 6.3.1.2). Catalysed by glutamine synthetase: glnA (SHEWBE_0261).
- 3'-Phosphoadenylyl sulfate <=> Adenylyl sulfate. 3'-Phosphoadenylyl sulfate + H2O <=> Adenylyl sulfate + Orthophosphate (R00508, EC 3.1.3.7). Catalysed by 3'(2'), 5'-bisphosphate nucleotidase: cysQ (SHEWBE_0362).
- O-Succinyl-L-homoserine + Hydrogen sulfide <=> L-Homocysteine + Succinate (R01288, EC 2.5.1.48). Catalysed by cystathionine gamma-synthase: metB (SHEWBE_4431).
- Thiosulfate <=> Sulfite. Thiosulfate + Cyanide ion <=> Sulfite + Thiocyanate (R01931, EC 2.8.1.1). Catalysed by thiosulfate/3-mercaptopyruvate sulfurtransferase: SHEWBE_3051; thiosulfate sulfurtransferase: glpE (SHEWBE_0677); thiosulfate sulfurtransferase: SHEWBE_2196.
- Carbamoyl phosphate <=> Ammonia + CO2. ATP + Ammonia + HCO3- <=> ADP + Carbamoyl phosphate + H2O (R00150, EC 2.7.2.2). Catalysed by carbamate kinase: ybcF (SHEWBE_3747).
- D-Glucose 1-phosphate <=> UDP-glucose. UTP + D-Glucose 1-phosphate <=> Diphosphate + UDP-glucose (R00289, EC 2.7.7.9). Catalysed by UTP--glucose-1-phosphate uridylyltransferase: galU (SHEWBE_3462), galU (SHEWBE_3509).
- UDP-glucose <=> UDP-glucuronate. UDP-glucose + H2O + 2 NAD+ <=> UDP-glucuronate + 2 NADH + 2 H+ (R00286, EC 1.1.1.22). Catalysed by UDPglucose 6-dehydrogenase: ugd (SHEWBE_3504).
- O-Phospho-L-serine <=> L-Serine. O-Phospho-L-serine + H2O <=> L-Serine + Orthophosphate (R00582, EC 3.1.3.3). Catalysed by phosphoserine phosphatase: SHEWBE_3914.
- (R)-Lactate <=> Pyruvate. (R)-Lactate + NAD+ <=> Pyruvate + NADH + H+ (R00704, EC 1.1.1.28). Catalysed by D-lactate dehydrogenase: ldhA (SHEWBE_1295).
- Ethanol <=> Acetaldehyde. Ethanol + NAD+ <=> Acetaldehyde + NADH + H+ (R00754, EC 1.1.1.1). Catalysed by S-(hydroxymethyl)glutathione dehydrogenase / alcohol dehydrogenase: frmA; acetaldehyde dehydrogenase / alcohol dehydrogenase: adhE; alcohol dehydrogenase: yiaY (SHEWBE_1797).
- D-Fructose 1-phosphate <=> Glycerone phosphate. D-Fructose 1-phosphate <=> Glycerone phosphate + D-Glyceraldehyde (R02568, EC 4.1.2.13). Catalysed by fructose-bisphosphate aldolase, class II: fda.
- alpha-D-Glucose <=> beta-D-Glucose (R01602, EC 5.1.3.3). Catalysed by aldose 1-epimerase: SHEWBE_4399.
- D-Glucose 1-phosphate <=> alpha-D-Glucose 6-phosphate (R00959, EC 5.4.2.2). Catalysed by phosphoglucomutase: pgm (SHEWBE_2817).
- Butanal <=> Butanoyl-CoA. Butanal + CoA + NAD+ <=> Butanoyl-CoA + NADH + H+ (R01172, EC 1.2.1.10). Catalysed by acetaldehyde dehydrogenase / alcohol dehydrogenase: adhE.
- Butanoyl-CoA <=> Crotonoyl-CoA. Butanoyl-CoA + NAD+ <=> Crotonoyl-CoA + NADH + H+ (R01171, EC 1.3.1.44). Catalysed by enoyl-[acyl-carrier protein] reductase / trans-2-enoyl-CoA reductase (NAD+): SHEWBE_2124.
- Benzoyl phosphate <=> Benzoate. Benzoyl phosphate + H2O <=> Benzoate + Orthophosphate (R01421, EC 3.6.1.7). Catalysed by acylphosphatase: acyP (SHEWBE_3210).
- Pyridoxamine <=> Pyridoxal. Pyridoxamine + H2O + Oxygen <=> Pyridoxal + Ammonia + Hydrogen peroxide (R01710, EC 1.4.3.5). Catalysed by pyridoxamine 5'-phosphate oxidase: pdxH (SHEWBE_2434).
- Pyridoxine <=> Pyridoxal. Pyridoxine + Oxygen <=> Pyridoxal + Hydrogen peroxide (R01711, EC 1.4.3.5). Catalysed by pyridoxamine 5'-phosphate oxidase: pdxH.
- L-Homoserine <=> O-Phospho-L-homoserine. ATP + L-Homoserine <=> ADP + O-Phospho-L-homoserine (R01771, EC 2.7.1.39). Catalysed by homoserine kinase: thrB (SHEWBE_1667).
- O-Phospho-L-homoserine <=> L-Threonine. O-Phospho-L-homoserine + H2O <=> L-Threonine + Orthophosphate (R01466, EC 4.2.3.1). Catalysed by threonine synthase: thrC (SHEWBE_1668).
- L-Threonine <=> Glycine. L-Threonine <=> Glycine + Acetaldehyde (R00751, EC 4.1.2.48). Catalysed by threonine aldolase: ltaE (SHEWBE_1786).
- L-Homoserine <=> L-Aspartate 4-semialdehyde. L-Homoserine + NAD+ <=> L-Aspartate 4-semialdehyde + NADH + H+ (R01773, EC 1.1.1.3). Catalysed by bifunctional aspartokinase / homoserine dehydrogenase 1: thrA; bifunctional aspartokinase / homoserine dehydrogenase 2: metL.
- L-Homoserine <=> L-Aspartate 4-semialdehyde. L-Homoserine + NADP+ <=> L-Aspartate 4-semialdehyde + NADPH + H+ (R01775, EC 1.1.1.3). Catalysed by bifunctional aspartokinase / homoserine dehydrogenase 1: thrA; bifunctional aspartokinase / homoserine dehydrogenase 2: metL.
- L-Homoserine <=> O-Succinyl-L-homoserine. Succinyl-CoA + L-Homoserine <=> CoA + O-Succinyl-L-homoserine (R01777, EC 2.3.1.46). Catalysed by homoserine O-succinyltransferase/O-acetyltransferase: metA (SHEWBE_2026).
- N-Succinyl-LL-2,6-diaminoheptanedioate <=> LL-2,6-Diaminoheptanedioate. N-Succinyl-LL-2,6-diaminoheptanedioate + H2O <=> Succinate + LL-2,6-Diaminoheptanedioate (R02734, EC 3.5.1.18). Catalysed by succinyl-diaminopimelate desuccinylase: dapE (SHEWBE_2911).
- LL-2,6-Diaminoheptanedioate <=> meso-2,6-Diaminoheptanedioate (R02735, EC 5.1.1.7). Catalysed by diaminopimelate epimerase: dapF (SHEWBE_4515).
- meso-2,6-Diaminoheptanedioate <=> L-Lysine. meso-2,6-Diaminoheptanedioate <=> L-Lysine + CO2 (R00451, EC 4.1.1.20). Catalysed by diaminopimelate decarboxylase: lysA (SHEWBE_4516).
- 3-Hydroxy-3-(4-methylpent-3-en-1-yl)glutaryl-CoA <=> 7-Methyl-3-oxo-6-octenoyl-CoA. 3-Hydroxy-3-(4-methylpent-3-en-1-yl)glutaryl-CoA <=> 7-Methyl-3-oxo-6-octenoyl-CoA + Acetate (R08090, EC 4.1.3.4). Catalysed by hydroxymethylglutaryl-CoA lyase: liuE (SHEWBE_1975).
- 7-Methyl-3-oxo-6-octenoyl-CoA <=> 5-Methylhex-4-enoyl-CoA + Acetyl-CoA. 7-Methyl-3-oxo-6-octenoyl-CoA + CoA <=> 5-Methylhex-4-enoyl-CoA + Acetyl-CoA (R08091, EC 2.3.1.16). Catalysed by acetyl-CoA acyltransferase: fadA, yfcY.
- (2E)-5-Methylhexa-2,4-dienoyl-CoA <=> 3-Hydroxy-5-methylhex-4-enoyl-CoA. (2E)-5-Methylhexa-2,4-dienoyl-CoA + H2O <=> 3-Hydroxy-5-methylhex-4-enoyl-CoA (R08093, EC 4.2.1.17). Catalysed by 3-hydroxyacyl-CoA dehydrogenase / enoyl-CoA hydratase / 3-hydroxybutyryl-CoA epimerase: yfcX; 3-hydroxyacyl-CoA dehydrogenase / enoyl-CoA hydratase / 3-hydroxybutyryl-CoA epimerase / enoyl-CoA isomerase: fadB.
- 3-Hydroxy-5-methylhex-4-enoyl-CoA <=> 5-Methyl-3-oxo-4-hexenoyl-CoA. 3-Hydroxy-5-methylhex-4-enoyl-CoA + NAD+ <=> 5-Methyl-3-oxo-4-hexenoyl-CoA + NADH + H+ (R08094, EC 1.1.1.35). Catalysed by 3-hydroxyacyl-CoA dehydrogenase / enoyl-CoA hydratase / 3-hydroxybutyryl-CoA epimerase: yfcX; 3-hydroxyacyl-CoA dehydrogenase / enoyl-CoA hydratase / 3-hydroxybutyryl-CoA epimerase / enoyl-CoA isomerase: fadB.
- 5-Methyl-3-oxo-4-hexenoyl-CoA <=> 3-Methylcrotonyl-CoA. 5-Methyl-3-oxo-4-hexenoyl-CoA + CoA <=> 3-Methylcrotonyl-CoA + Acetyl-CoA (R08095, EC 2.3.1.16). Catalysed by acetyl-CoA acyltransferase: fadA, yfcY.
- 2-Aminoethylphosphonate <=> Phosphonoacetaldehyde. 2-Aminoethylphosphonate + Pyruvate <=> Phosphonoacetaldehyde + L-Alanine (R04152, EC 2.6.1.37). Catalysed by 2-aminoethylphosphonate-pyruvate transaminase: SHEWBE_2475.
- O-Phospho-L-serine <=> 3-Phosphonooxypyruvate. O-Phospho-L-serine + 2-Oxoglutarate <=> 3-Phosphonooxypyruvate + L-Glutamate (R04173, EC 2.6.1.52). Catalysed by phosphoserine aminotransferase: serC (SHEWBE_2788).
- 2,3,4,5-Tetrahydrodipicolinate <=> (2S,4S)-4-Hydroxy-2,3,4,5-tetrahydrodipicolinate. 2,3,4,5-Tetrahydrodipicolinate + NAD+ + H2O <=> (2S,4S)-4-Hydroxy-2,3,4,5-tetrahydrodipicolinate + NADH + H+ (R04198, EC 1.17.1.8). Catalysed by 4-hydroxy-tetrahydrodipicolinate reductase: dapB (SHEWBE_3944).
- 2,3,4,5-Tetrahydrodipicolinate <=> (2S,4S)-4-Hydroxy-2,3,4,5-tetrahydrodipicolinate. 2,3,4,5-Tetrahydrodipicolinate + NADP+ + H2O <=> (2S,4S)-4-Hydroxy-2,3,4,5-tetrahydrodipicolinate + NADPH + H+ (R04199, EC 1.17.1.8). Catalysed by 4-hydroxy-tetrahydrodipicolinate reductase: dapB.
- Protoanemonin <=> cis-Acetylacrylate. Protoanemonin + H2O <=> cis-Acetylacrylate (R05510, EC 3.1.1.45). Catalysed by carboxymethylenebutenolidase: SHEWBE_1296.
- 2,3,4,5-Tetrahydrodipicolinate <=> N-Succinyl-2-L-amino-6-oxoheptanedioate. Succinyl-CoA + 2,3,4,5-Tetrahydrodipicolinate + H2O <=> CoA + N-Succinyl-2-L-amino-6-oxoheptanedioate (R04365, EC 2.3.1.117). Catalysed by 2,3,4,5-tetrahydropyridine-2,6-dicarboxylate N-succinyltransferase: dapD (SHEWBE_1925).
- N-Succinyl-LL-2,6-diaminoheptanedioate <=> N-Succinyl-2-L-amino-6-oxoheptanedioate. N-Succinyl-LL-2,6-diaminoheptanedioate + 2-Oxoglutarate <=> N-Succinyl-2-L-amino-6-oxoheptanedioate + L-Glutamate (R04475, EC 2.6.1.17). Catalysed by acetylornithine/N-succinyldiaminopimelate aminotransferase: astC (SHEWBE_1166).
- cis-4-Carboxymethylenebut-2-en-4-olide <=> 2-Maleylacetate. cis-4-Carboxymethylenebut-2-en-4-olide + H2O <=> 2-Maleylacetate (R03893, EC 3.1.1.45). Catalysed by carboxymethylenebutenolidase: SHEWBE_1296.
- trans-3-Chloro-2-propene-1-ol <=> trans-3-Chloroallyl aldehyde. trans-3-Chloro-2-propene-1-ol + NAD+ <=> trans-3-Chloroallyl aldehyde + NADH + H+ (R05233, EC 1.1.1.1). Catalysed by S-(hydroxymethyl)glutathione dehydrogenase / alcohol dehydrogenase: frmA; acetaldehyde dehydrogenase / alcohol dehydrogenase: adhE; alcohol dehydrogenase: yiaY.
- cis-3-Chloro-2-propene-1-ol <=> cis-3-Chloroallyl aldehyde. cis-3-Chloro-2-propene-1-ol + NAD+ <=> cis-3-Chloroallyl aldehyde + NADH + H+ (R05234, EC 1.1.1.1). Catalysed by S-(hydroxymethyl)glutathione dehydrogenase / alcohol dehydrogenase: frmA; acetaldehyde dehydrogenase / alcohol dehydrogenase: adhE; alcohol dehydrogenase: yiaY.
- Benzoylacetyl-CoA <=> Benzoyl-CoA. Benzoylacetyl-CoA + CoA <=> Benzoyl-CoA + Acetyl-CoA (R05506, EC 2.3.1.16). Catalysed by acetyl-CoA acyltransferase: fadA, yfcY.
- cis-2-Chloro-4-carboxymethylenebut-2-en-1,4-olide <=> 2-Chloromaleylacetate. cis-2-Chloro-4-carboxymethylenebut-2-en-1,4-olide + H2O <=> 2-Chloromaleylacetate (R05511, EC 3.1.1.45). Catalysed by carboxymethylenebutenolidase: SHEWBE_1296.
- trans-4-Carboxymethylenebut-2-en-4-olide <=> 2-Maleylacetate. trans-4-Carboxymethylenebut-2-en-4-olide + H2O <=> 2-Maleylacetate (R06838, EC 3.1.1.45). Catalysed by carboxymethylenebutenolidase: SHEWBE_1296.
- Biuret <=> Urea-1-carboxylate. Biuret + H2O <=> Urea-1-carboxylate + Ammonia (R05563, EC 3.5.1.84). Catalysed by biuret amidohydrolase: SHEWBE_2954.
- 2,5-Dichloro-carboxymethylenebut-2-en-4-olide <=> 2,5-Dichloro-4-oxohex-2-enedioate. 2,5-Dichloro-carboxymethylenebut-2-en-4-olide + H2O <=> 2,5-Dichloro-4-oxohex-2-enedioate (R06835, EC 3.1.1.45). Catalysed by carboxymethylenebutenolidase: SHEWBE_1296.
- 1-Hydroxymethylnaphthalene <=> 1-Naphthaldehyde. 1-Hydroxymethylnaphthalene + NAD+ <=> 1-Naphthaldehyde + NADH + H+ (R06917, EC 1.1.1.1). Catalysed by S-(hydroxymethyl)glutathione dehydrogenase / alcohol dehydrogenase: frmA; acetaldehyde dehydrogenase / alcohol dehydrogenase: adhE; alcohol dehydrogenase: yiaY.
- (2-Naphthyl)methanol <=> 2-Naphthaldehyde. (2-Naphthyl)methanol + NAD+ <=> 2-Naphthaldehyde + NADH + H+ (R06927, EC 1.1.1.1). Catalysed by S-(hydroxymethyl)glutathione dehydrogenase / alcohol dehydrogenase: frmA; acetaldehyde dehydrogenase / alcohol dehydrogenase: adhE; alcohol dehydrogenase: yiaY.
- Trinitrotoluene <=> 4-Hydroxylamino-2,6-dinitrotoluene. Trinitrotoluene + 2 NADPH + 2 H+ <=> 4-Hydroxylamino-2,6-dinitrotoluene + 2 NADP+ + H2O (R08014, EC 1.-.-.-). Catalysed by N-ethylmaleimide reductase: nemA (SHEWBE_3784).
- Trinitrotoluene <=> 4-Hydroxylamino-2,6-dinitrotoluene. Trinitrotoluene + 2 NADH + 2 H+ <=> 4-Hydroxylamino-2,6-dinitrotoluene + 2 NAD+ + H2O (R08017, EC 1.-.-.-). Catalysed by N-ethylmaleimide reductase: nemA.
- Trinitrotoluene <=> 2-Hydroxylamino-4,6-dinitrotoluene. Trinitrotoluene + 2 NADH + 2 H+ <=> 2-Hydroxylamino-4,6-dinitrotoluene + 2 NAD+ + H2O (R08042, EC 1.-.-.-). Catalysed by N-ethylmaleimide reductase: nemA.
- 5-Fluoromuconolactone <=> 2-Maleylacetate. 5-Fluoromuconolactone + H2O <=> 2-Maleylacetate + Hydrofluoric acid (R08120, EC 3.1.1.45). Catalysed by carboxymethylenebutenolidase: SHEWBE_1296.
- 4-Fluoromuconolactone <=> 2-Maleylacetate. 4-Fluoromuconolactone + H2O <=> 2-Maleylacetate + Hydrofluoric acid (R08121, EC 3.1.1.45). Catalysed by carboxymethylenebutenolidase: SHEWBE_1296.
- 2,3,5-Trichlorodienelactone <=> 2,3,5-Trichloromaleylacetate. 2,3,5-Trichlorodienelactone + H2O <=> 2,3,5-Trichloromaleylacetate (R09136, EC 3.1.1.45). Catalysed by carboxymethylenebutenolidase: SHEWBE_1296.
- 3-Chloro-2-methyldienelactone <=> 3-Chloro-2-methylmaleylacetate. 3-Chloro-2-methyldienelactone + H2O <=> 3-Chloro-2-methylmaleylacetate (R09220, EC 3.1.1.45). Catalysed by carboxymethylenebutenolidase: SHEWBE_1296.
- 2-Chloro-5-methyl-cis-dienelactone <=> 2-Chloro-5-methylmaleylacetate. 2-Chloro-5-methyl-cis-dienelactone + H2O <=> 2-Chloro-5-methylmaleylacetate (R09222, EC 3.1.1.45). Catalysed by carboxymethylenebutenolidase: SHEWBE_1296.
- 3,24-Dioxocholest-4-en-26-oyl-CoA <=> 3-Oxochol-4-en-24-oyl-CoA. 3,24-Dioxocholest-4-en-26-oyl-CoA + CoA <=> 3-Oxochol-4-en-24-oyl-CoA + Propanoyl-CoA (R13467, EC 2.3.1.16). Catalysed by acetyl-CoA acyltransferase: fadA, yfcY.
- 3,22-Dioxochol-4-en-24-oyl-CoA <=> 3-Oxopregnene-20-carboxyl-CoA. 3,22-Dioxochol-4-en-24-oyl-CoA + CoA <=> 3-Oxopregnene-20-carboxyl-CoA + Acetyl-CoA (R13471, EC 2.3.1.16). Catalysed by acetyl-CoA acyltransferase: fadA, yfcY.
- 3-[(3aS,4S,5R,7aS)-5-Hydroxy-7a-methyl-1-oxooctahydro-1H-inden-4-yl]-3-oxopropanoyl-CoA <=> (3aS,4S,5R,7aS)-5-Hydroxy-7a-methyl-1-oxooctahydro-1H-indene-4-carboxyl-CoA + Acetyl-CoA. 3-[(3aS,4S,5R,7aS)-5-Hydroxy-7a-methyl-1-oxooctahydro-1H-inden-4-yl]-3-oxopropanoyl-CoA + CoA <=> (3aS,4S,5R,7aS)-5-Hydroxy-7a-methyl-1-oxooctahydro-1H-indene-4-carboxyl-CoA + Acetyl-CoA (R13479, EC 2.3.1.16). Catalysed by acetyl-CoA acyltransferase: fadA, yfcY.
- 9-Carboxy-6-methyl-3,7-dioxononanoyl-CoA <=> 7-Carboxy-4-methyl-5-oxoheptanoyl-CoA. 9-Carboxy-6-methyl-3,7-dioxononanoyl-CoA + CoA <=> 7-Carboxy-4-methyl-5-oxoheptanoyl-CoA + Acetyl-CoA (R13483, EC 2.3.1.16). Catalysed by acetyl-CoA acyltransferase: fadA, yfcY.

## Other genes on the map
- torD (SHEWBE_3880): Chaperone protein TorD [K03533]
- fdx (SHEWBE_3400): [2Fe-2S] ferredoxin [K04755]

## Modules complete in this genome
- Pentose phosphate pathway (Pentose phosphate cycle) (M00004)
- Pentose phosphate pathway, oxidative phase, glucose-6P => ribulose-5P (M00006)
- Pentose phosphate pathway, non-oxidative phase, fructose-6P => ribose-5P (M00007)
- Entner-Doudoroff pathway, glucose-6P => glyceraldehyde-3P + pyruvate (M00008)
- Assimilatory sulfate reduction, sulfate => H2S (M00176)
- Dissimilatory nitrate reduction, nitrate => ammonia (M00530)
- Phosphate acetyltransferase-acetate kinase pathway, acetyl-CoA => acetate (M00579)
- CAM (Crassulacean acid metabolism), dark (M00168)
- Methylcitrate cycle (M00982)

## Related pathways
- Glycolysis / Gluconeogenesis; Citrate cycle (TCA cycle); Pentose phosphate pathway; Fructose and mannose metabolism; Ascorbate and aldarate metabolism; Purine metabolism; Glycine, serine and threonine metabolism; Lysine biosynthesis; Lysine degradation; Tyrosine metabolism; Phenylalanine metabolism; Chlorocyclohexane and chlorobenzene degradation; Benzoate degradation; Fluorobenzoate degradation; Inositol phosphate metabolism; Pyruvate metabolism; Toluene degradation; Chloroalkane and chloroalkene degradation; Naphthalene degradation; Aminobenzoate degradation; Glyoxylate and dicarboxylate metabolism; Nitrotoluene degradation; Styrene degradation; Methane metabolism; Carbon fixation by Calvin cycle; Other carbon fixation pathways; Vitamin B6 metabolism; Nicotinate and nicotinamide metabolism; Pinene, camphor and geraniol degradation; Nitrogen metabolism; Sulfur metabolism; Caprolactam degradation
